Naphthalene degradation in Limosilactobacillus reuteri
Subsystem of Lactobacillus reuteri strain JCM 1081 (Tjmoutinho/Lactobacillus), a genome-scale metabolic model of Limosilactobacillus reuteri. It holds 7 reactions and 5 genes.
The model file names no subsystems; reactions are grouped by the subsystem or pathway that their identifiers have in BiGG, VMH, KEGG or MetaCyc, so a group may be only a fragment of its pathway.

reaction | equation | compartment | EC | gene rule | PMID
rxn04723 | H2O + NAD + 3-Methylsalicylaldehyde ⇌ NADH + 2 H+ + 3-Methylsalicylate | cytosol | 1.2.1.- | 1598_._309_._peg_._47 | -
(2-naphthyl)methanol:NAD+ oxidoreductase | NAD + (2-Naphthyl)methanol ⇌ NADH + H+ + 2-Naphthaldehyde | cytosol | 1.1.1.1 | 1598_._309_._peg_._1288 or 1598_._309_._peg_._2313 or 1598_._309_._peg_._2382 or 1598_._309_._peg_._582 | -
rxn04737 | H2O + NAD + 2-Naphthaldehyde ⇌ NADH + 2 H+ + 2-Naphthoic acid | cytosol | 1.2.1.- | 1598_._309_._peg_._47 | -
salicylaldehyde:NAD+ oxidoreductase | H2O + NAD + Salicylaldehyde ⇌ NADH + 2 H+ + SALC | cytosol | 1.2.1.-, 1.2.1.65 | 1598_._309_._peg_._47 | -
1-hydroxymethylnaphthalene:NAD+ oxidoreductase | NAD + 1-Naphthalenemethanol ⇌ NADH + H+ + 1-Naphthaldehyde | cytosol | 1.1.1.1 | 1598_._309_._peg_._1288 or 1598_._309_._peg_._2313 or 1598_._309_._peg_._2382 or 1598_._309_._peg_._582 | -
rxn04727 | H2O + NAD + 1-Naphthaldehyde ⇌ NADH + 2 H+ + 1-Naphthoic acid | cytosol | 1.2.1.- | 1598_._309_._peg_._47 | -
rxn04744 | H2O + NAD + 4-Hydroxymethylsalicylaldehyde ⇌ NADH + 2 H+ + 4-Hydroxymethylsalicylate | cytosol | 1.2.1.- | 1598_._309_._peg_._47 | -